Pathway: Carbon fixation in photosynthetic organisms - Enterobacter sp. DSM 30060
KEGG pathway ens00710
Organism: Enterobacter sp. DSM 30060 (Prokaryotes > Bacteria > Enterobacteria > Enterobacter)
Derived from the reference map by orthology, which does not show that the pathway is active here.
Class: Metabolism > Energy metabolism

CAM (Crassulacean acid metabolism), dark (module M00168, complete in this genome):
(1) Phosphoenolpyruvate + CO2 => Oxaloacetate. Orthophosphate + Oxaloacetate <=> H2O + Phosphoenolpyruvate + CO2 (R00345, EC 4.1.1.31). Catalysed by phosphoenolpyruvate carboxylase: ppc (HWQ15_07495).
(2) Oxaloacetate => (S)-Malate. (S)-Malate + NAD+ <=> Oxaloacetate + NADH + H+ (R00342, EC 1.1.1.37). Catalysed by malate dehydrogenase: mdh (HWQ15_05575).

Reductive pentose phosphate cycle (Calvin cycle) (module M00165, partly present):
(1) CO2 + D-Ribulose 1,5-bisphosphate => 3-Phospho-D-glycerate. Reaction R00024. No gene is listed for this step.
(2) 3-Phospho-D-glycerate => 3-Phospho-D-glyceroyl phosphate. ATP + 3-Phospho-D-glycerate <=> ADP + 3-Phospho-D-glyceroyl phosphate (R01512, EC 2.7.2.3). Catalysed by phosphoglycerate kinase: pgk (HWQ15_03995).
(3) 3-Phospho-D-glyceroyl phosphate => D-Glyceraldehyde 3-phosphate. D-Glyceraldehyde 3-phosphate + Orthophosphate + NAD+ <=> 3-Phospho-D-glyceroyl phosphate + NADH + H+ (R01061, EC 1.2.1.12). Catalysed by glyceraldehyde 3-phosphate dehydrogenase (phosphorylating): gapA (HWQ15_17045), gap (HWQ15_21445).
(4) D-Glyceraldehyde 3-phosphate <=> Glycerone phosphate (R01015, EC 5.3.1.1). Catalysed by triosephosphate isomerase (TIM): tpiA (HWQ15_07615).
(5) D-Glyceraldehyde 3-phosphate + Glycerone phosphate => D-Fructose 1,6-bisphosphate. D-Fructose 1,6-bisphosphate <=> Glycerone phosphate + D-Glyceraldehyde 3-phosphate (R01068, EC 4.1.2.13). Catalysed by fructose-bisphosphate aldolase, class II: fbaA (HWQ15_03990), HWQ15_10025; fructose-bisphosphate aldolase, class I: fbaB (HWQ15_00210).
(6) D-Fructose 1,6-bisphosphate => D-Fructose 6-phosphate. D-Fructose 1,6-bisphosphate + H2O <=> D-Fructose 6-phosphate + Orthophosphate (R00762, EC 3.1.3.11). Catalysed by fructose-1,6-bisphosphatase II: glpX (HWQ15_07595); fructose-1,6-bisphosphatase I: fbp (HWQ15_10860).
(7) D-Fructose 6-phosphate + D-Glyceraldehyde 3-phosphate <=> D-Erythrose 4-phosphate + D-Xylulose 5-phosphate (R01067, EC 2.2.1.1). Catalysed by transketolase: HWQ15_00915, HWQ15_00920, tkt (HWQ15_01460), HWQ15_02740, HWQ15_02745, tkt (HWQ15_04005).
(8) D-Erythrose 4-phosphate + Glycerone phosphate => Sedoheptulose 1,7-bisphosphate. Sedoheptulose 1,7-bisphosphate <=> Glycerone phosphate + D-Erythrose 4-phosphate (R01829, EC 4.1.2.13). Catalysed by fructose-bisphosphate aldolase, class II: fbaA, HWQ15_10025; fructose-bisphosphate aldolase, class I: fbaB.
(9) From the product of step 7: D-Erythrose 4-phosphate + D-Fructose 6-phosphate => Sedoheptulose 7-phosphate + D-Glyceraldehyde 3-phosphate. Sedoheptulose 7-phosphate + D-Glyceraldehyde 3-phosphate <=> D-Erythrose 4-phosphate + D-Fructose 6-phosphate (R08575, EC 2.2.1.2). Catalysed by transaldolase: tal (HWQ15_01455), tal (HWQ15_11775).
(10) From the product of step 8: Sedoheptulose 1,7-bisphosphate => Sedoheptulose 7-phosphate. Reaction R01845. No gene is listed for this step.
(11) Sedoheptulose 7-phosphate + D-Glyceraldehyde 3-phosphate <=> D-Ribose 5-phosphate + D-Xylulose 5-phosphate (R01641, EC 2.2.1.1). Catalysed by transketolase: HWQ15_00915, HWQ15_00920, tkt, HWQ15_02740, HWQ15_02745.
(12) D-Ribose 5-phosphate <=> D-Ribulose 5-phosphate (R01056, EC 5.3.1.6). Catalysed by ribose 5-phosphate isomerase A: rpiA (HWQ15_03965).
(13) From the product of step 11: D-Xylulose 5-phosphate => D-Ribulose 5-phosphate. D-Ribulose 5-phosphate <=> D-Xylulose 5-phosphate (R01529, EC 5.1.3.1). Catalysed by ribulose-phosphate 3-epimerase: rpe (HWQ15_06215).
(14) D-Ribulose 5-phosphate => D-Ribulose 1,5-bisphosphate. ATP + D-Ribulose 5-phosphate <=> ADP + D-Ribulose 1,5-bisphosphate (R01523, EC 2.7.1.19). Catalysed by phosphoribulokinase: HWQ15_06140.

Further reactions:
Oxaloacetate => Phosphoenolpyruvate. ATP + Oxaloacetate <=> ADP + Phosphoenolpyruvate + CO2 (R00341, EC 4.1.1.49). Catalysed by phosphoenolpyruvate carboxykinase (ATP): pckA (HWQ15_06300).
(S)-Malate <=> Pyruvate + CO2. (S)-Malate + NADP+ <=> Pyruvate + CO2 + NADPH + H+ (R00216, EC 1.1.1.40). Catalysed by malate dehydrogenase (oxaloacetate-decarboxylating)(NADP+): maeB (HWQ15_01450).

Modules complete in this genome:
CAM (Crassulacean acid metabolism), dark (M00168)
